lane122s000519_bin.2.s (franciscozorrilla/soil_auxo): Methylglyoxal Metabolism
Organism: an organism or community that the file does not name
3 reactions and 4 genes.
The model file names no subsystems; reactions are grouped by the subsystem or pathway that their identifiers have in BiGG, VMH, KEGG or MetaCyc, so a group may be only a fragment of its pathway.

- Dihydroxyacetone phosphate -> Methylglyoxal + Phosphate in the cytosol. Methylglyoxal synthase (EC 4.2.3.3), encoded by NODE_3_length_725751_cov_64_567532_616 (can also be spontaneous). Rhea 17937, 17938; KEGG R01016; MetaNetX MNXR101551.
- Reduced glutathione + Methylglyoxal -> (R)-S-Lactoylglutathione in the cytosol. Lactoylglutathione lyase (EC 4.4.1.5), encoded by NODE_1_length_853921_cov_84_003566_724. Rhea 19069, 19070; KEGG R02530; MetaNetX MNXR100355.
- H2O + (R)-S-Lactoylglutathione -> Reduced glutathione + H+ + D-Lactate in the cytosol. Hydroxyacylglutathione hydrolase (EC 3.1.2.6), encoded by NODE_3_length_725751_cov_64_567532_389 or NODE_3_length_725751_cov_64_567532_765. Rhea 25245, 25246; KEGG R01736; MetaNetX MNXR100353.

Genes: NODE_3_length_725751_cov_64_567532_389, NODE_3_length_725751_cov_64_567532_765, NODE_1_length_853921_cov_84_003566_724, NODE_3_length_725751_cov_64_567532_616